# Mycolic acid biosynthesis - Shigella flexneri 2457T (serotype 2a)
KEGG pathway sfx00074
Organism: Shigella flexneri 2457T (serotype 2a) (Prokaryotes > Bacteria > Enterobacteria > Shigella)
Projected from a reference pathway through KEGG orthologs, so not all of it need apply to this organism.
Class: Metabolism > Lipid metabolism

Reactions:
  Malonyl-CoA + Acyl-carrier protein => Malonyl-[acyl-carrier protein]. Malonyl-CoA + Acyl-carrier protein <=> CoA + Malonyl-[acyl-carrier protein] (R01626, EC 2.3.1.39). Catalysed by [acyl-carrier-protein] S-malonyltransferase: fabD (S1176).
  Apo-[acyl-carrier protein] => Acyl-carrier protein. CoA + Apo-[acyl-carrier protein] <=> Adenosine 3',5'-bisphosphate + Acyl-carrier protein (R01625, EC 2.7.8.7). Catalysed by holo-[acyl-carrier protein] synthase: acpS (S2798); enterobactin synthetase component D / holo-[acyl-carrier protein] synthase: entD (S0501).

Other genes on the map:
  acpP (S1178): acyl carrier protein [K02078]
  S3224: hypothetical protein [K02078]
